Pathway: Fatty acid metabolism - Halomonas sp. BDJS001
KEGG pathway habd01212
Organism: Halomonas sp. BDJS001 (Prokaryotes > Bacteria > other Gammaproteobacteria > Halomonas)
Genes are placed on KEGG's reference pathway by orthology. The organism may not use every step.
Class: Pathway map

[Fatty acid biosynthesis, elongation (module M00083, complete in this genome)]
Step 1: Acetyl-[acyl-carrier protein] + Malonyl-[acyl-carrier protein] => Acetoacetyl-[acp]. Acetyl-[acyl-carrier protein] + Malonyl-[acyl-carrier protein] <=> Acetoacetyl-[acp] + CO2 + Acyl-carrier protein (R04355, EC 2.3.1.179, 2.3.1.41). Catalysed by 3-oxoacyl-[acyl-carrier-protein] synthase I: fabB (OM794_00570); 3-oxoacyl-[acyl-carrier-protein] synthase II: fabF (OM794_08625), fabF (OM794_16510).
Step 2: Acetoacetyl-[acp] => (3R)-3-Hydroxybutanoyl-[acyl-carrier protein]. (3R)-3-Hydroxybutanoyl-[acyl-carrier protein] + NADP+ <=> Acetoacetyl-[acp] + NADPH + H+ (R04533, EC 1.1.1.100). Catalysed by 3-oxoacyl-[acyl-carrier protein] reductase: fabG (OM794_08615), OM794_09550, OM794_18135, OM794_18535, OM794_20815, OM794_22150.
Step 3: (3R)-3-Hydroxybutanoyl-[acyl-carrier protein] => But-2-enoyl-[acyl-carrier protein]. (3R)-3-Hydroxybutanoyl-[acyl-carrier protein] <=> But-2-enoyl-[acyl-carrier protein] + H2O (R04428, EC 4.2.1.59). Catalysed by 3-hydroxyacyl-[acyl-carrier protein] dehydratase / trans-2-decenoyl-[acyl-carrier protein] isomerase: fabA (OM794_00575); 3-hydroxyacyl-[acyl-carrier-protein] dehydratase: fabZ (OM794_02735).
Step 4: But-2-enoyl-[acyl-carrier protein] => Butyryl-[acp]. Butyryl-[acp] + NAD+ <=> But-2-enoyl-[acyl-carrier protein] + NADH + H+ (R04429, EC 1.3.1.9). Catalysed by enoyl-[acyl-carrier protein] reductase / trans-2-enoyl-CoA reductase (NAD+): OM794_15490.
Step 5: Butyryl-[acp] + Malonyl-[acyl-carrier protein] => 3-Oxohexanoyl-[acp]. Butyryl-[acp] + Malonyl-[acyl-carrier protein] <=> 3-Oxohexanoyl-[acp] + CO2 + Acyl-carrier protein (R04952, EC 2.3.1.179, 2.3.1.41). Catalysed by 3-oxoacyl-[acyl-carrier-protein] synthase I: fabB; 3-oxoacyl-[acyl-carrier-protein] synthase II: fabF.
Step 6: 3-Oxohexanoyl-[acp] => (3R)-3-Hydroxyhexanoyl-[acyl-carrier protein]. (3R)-3-Hydroxyhexanoyl-[acyl-carrier protein] + NADP+ <=> 3-Oxohexanoyl-[acp] + NADPH + H+ (R04953, EC 1.1.1.100). Catalysed by 3-oxoacyl-[acyl-carrier protein] reductase: fabG, OM794_09550, OM794_18135, OM794_18535, OM794_20815, OM794_22150.
Step 7: (3R)-3-Hydroxyhexanoyl-[acyl-carrier protein] => trans-Hex-2-enoyl-[acp]. (3R)-3-Hydroxyhexanoyl-[acyl-carrier protein] <=> trans-Hex-2-enoyl-[acp] + H2O (R04954, EC 4.2.1.59). Catalysed by 3-hydroxyacyl-[acyl-carrier protein] dehydratase / trans-2-decenoyl-[acyl-carrier protein] isomerase: fabA; 3-hydroxyacyl-[acyl-carrier-protein] dehydratase: fabZ.
Step 8: trans-Hex-2-enoyl-[acp] => Hexanoyl-[acp]. Hexanoyl-[acp] + NAD+ <=> trans-Hex-2-enoyl-[acp] + NADH + H+ (R04955, EC 1.3.1.9). Catalysed by enoyl-[acyl-carrier protein] reductase / trans-2-enoyl-CoA reductase (NAD+): OM794_15490.
Step 9: Hexanoyl-[acp] + Malonyl-[acyl-carrier protein] => 3-Oxooctanoyl-[acp]. Hexanoyl-[acp] + Malonyl-[acyl-carrier protein] <=> 3-Oxooctanoyl-[acp] + CO2 + Acyl-carrier protein (R04957, EC 2.3.1.179, 2.3.1.41). Catalysed by 3-oxoacyl-[acyl-carrier-protein] synthase I: fabB; 3-oxoacyl-[acyl-carrier-protein] synthase II: fabF.
Step 10: 3-Oxooctanoyl-[acp] => (3R)-3-Hydroxyoctanoyl-[acyl-carrier protein]. (3R)-3-Hydroxyoctanoyl-[acyl-carrier protein] + NADP+ <=> 3-Oxooctanoyl-[acp] + NADPH + H+ (R04536, EC 1.1.1.100). Catalysed by 3-oxoacyl-[acyl-carrier protein] reductase: fabG, OM794_09550, OM794_18135, OM794_18535, OM794_20815, OM794_22150.
Step 11: (3R)-3-Hydroxyoctanoyl-[acyl-carrier protein] => trans-Oct-2-enoyl-[acp]. (3R)-3-Hydroxyoctanoyl-[acyl-carrier protein] <=> trans-Oct-2-enoyl-[acp] + H2O (R04537, EC 4.2.1.59). Catalysed by 3-hydroxyacyl-[acyl-carrier protein] dehydratase / trans-2-decenoyl-[acyl-carrier protein] isomerase: fabA; 3-hydroxyacyl-[acyl-carrier-protein] dehydratase: fabZ.
Step 12: trans-Oct-2-enoyl-[acp] => Octanoyl-[acp]. Octanoyl-[acp] + NAD+ <=> trans-Oct-2-enoyl-[acp] + NADH + H+ (R04958, EC 1.3.1.9). Catalysed by enoyl-[acyl-carrier protein] reductase / trans-2-enoyl-CoA reductase (NAD+): OM794_15490.
Step 13: Octanoyl-[acp] + Malonyl-[acyl-carrier protein] => 3-Oxodecanoyl-[acp]. Octanoyl-[acp] + Malonyl-[acyl-carrier protein] <=> 3-Oxodecanoyl-[acp] + CO2 + Acyl-carrier protein (R04960, EC 2.3.1.179, 2.3.1.41). Catalysed by 3-oxoacyl-[acyl-carrier-protein] synthase I: fabB; 3-oxoacyl-[acyl-carrier-protein] synthase II: fabF.
Step 14: 3-Oxodecanoyl-[acp] => (3R)-3-Hydroxydecanoyl-[acyl-carrier protein]. (3R)-3-Hydroxydecanoyl-[acyl-carrier protein] + NADP+ <=> 3-Oxodecanoyl-[acp] + NADPH (R04534, EC 1.1.1.100). Catalysed by 3-oxoacyl-[acyl-carrier protein] reductase: fabG, OM794_09550, OM794_18135, OM794_18535, OM794_20815, OM794_22150.
Step 15: (3R)-3-Hydroxydecanoyl-[acyl-carrier protein] => trans-Dec-2-enoyl-[acp]. (3R)-3-Hydroxydecanoyl-[acyl-carrier protein] <=> trans-Dec-2-enoyl-[acp] + H2O (R04535, EC 4.2.1.59). Catalysed by 3-hydroxyacyl-[acyl-carrier protein] dehydratase / trans-2-decenoyl-[acyl-carrier protein] isomerase: fabA; 3-hydroxyacyl-[acyl-carrier-protein] dehydratase: fabZ.
Step 16: trans-Dec-2-enoyl-[acp] => Decanoyl-[acp]. Decanoyl-[acp] + NAD+ <=> trans-Dec-2-enoyl-[acp] + NADH + H+ (R04961, EC 1.3.1.9). Catalysed by enoyl-[acyl-carrier protein] reductase / trans-2-enoyl-CoA reductase (NAD+): OM794_15490.
Step 17: Decanoyl-[acp] + Malonyl-[acyl-carrier protein] => 3-Oxododecanoyl-[acp]. Decanoyl-[acp] + Malonyl-[acyl-carrier protein] <=> 3-Oxododecanoyl-[acp] + CO2 + Acyl-carrier protein (R04963, EC 2.3.1.179, 2.3.1.41). Catalysed by 3-oxoacyl-[acyl-carrier-protein] synthase I: fabB; 3-oxoacyl-[acyl-carrier-protein] synthase II: fabF.
Step 18: 3-Oxododecanoyl-[acp] => (3R)-3-Hydroxydodecanoyl-[acyl-carrier protein]. (3R)-3-Hydroxydodecanoyl-[acyl-carrier protein] + NADP+ <=> 3-Oxododecanoyl-[acp] + NADPH + H+ (R04964, EC 1.1.1.100). Catalysed by 3-oxoacyl-[acyl-carrier protein] reductase: fabG, OM794_09550, OM794_18135, OM794_18535, OM794_20815, OM794_22150.
Step 19: (3R)-3-Hydroxydodecanoyl-[acyl-carrier protein] => trans-Dodec-2-enoyl-[acp]. (3R)-3-Hydroxydodecanoyl-[acyl-carrier protein] <=> trans-Dodec-2-enoyl-[acp] + H2O (R04965, EC 4.2.1.59). Catalysed by 3-hydroxyacyl-[acyl-carrier protein] dehydratase / trans-2-decenoyl-[acyl-carrier protein] isomerase: fabA; 3-hydroxyacyl-[acyl-carrier-protein] dehydratase: fabZ.
Step 20: trans-Dodec-2-enoyl-[acp] => Dodecanoyl-[acyl-carrier protein]. Dodecanoyl-[acyl-carrier protein] + NAD+ <=> trans-Dodec-2-enoyl-[acp] + NADH + H+ (R04724, EC 1.3.1.9). Catalysed by enoyl-[acyl-carrier protein] reductase / trans-2-enoyl-CoA reductase (NAD+): OM794_15490.
Step 21: Dodecanoyl-[acyl-carrier protein] + Malonyl-[acyl-carrier protein] => 3-Oxotetradecanoyl-[acp]. Dodecanoyl-[acyl-carrier protein] + Malonyl-[acyl-carrier protein] <=> 3-Oxotetradecanoyl-[acp] + CO2 + Acyl-carrier protein (R04726, EC 2.3.1.179, 2.3.1.41). Catalysed by 3-oxoacyl-[acyl-carrier-protein] synthase I: fabB; 3-oxoacyl-[acyl-carrier-protein] synthase II: fabF.
Step 22: 3-Oxotetradecanoyl-[acp] => (3R)-3-Hydroxytetradecanoyl-[acyl-carrier protein]. (3R)-3-Hydroxytetradecanoyl-[acyl-carrier protein] + NADP+ <=> 3-Oxotetradecanoyl-[acp] + NADPH + H+ (R04566, EC 1.1.1.100). Catalysed by 3-oxoacyl-[acyl-carrier protein] reductase: fabG, OM794_09550, OM794_18135, OM794_18535, OM794_20815, OM794_22150.
Step 23: (3R)-3-Hydroxytetradecanoyl-[acyl-carrier protein] => trans-Tetradec-2-enoyl-[acp]. (3R)-3-Hydroxytetradecanoyl-[acyl-carrier protein] <=> trans-Tetradec-2-enoyl-[acp] + H2O (R04568, EC 4.2.1.59). Catalysed by 3-hydroxyacyl-[acyl-carrier protein] dehydratase / trans-2-decenoyl-[acyl-carrier protein] isomerase: fabA; 3-hydroxyacyl-[acyl-carrier-protein] dehydratase: fabZ.
Step 24: trans-Tetradec-2-enoyl-[acp] => Tetradecanoyl-[acp]. Tetradecanoyl-[acp] + NAD+ <=> trans-Tetradec-2-enoyl-[acp] + NADH + H+ (R04966, EC 1.3.1.9). Catalysed by enoyl-[acyl-carrier protein] reductase / trans-2-enoyl-CoA reductase (NAD+): OM794_15490.
Step 25: Tetradecanoyl-[acp] + Malonyl-[acyl-carrier protein] => 3-Oxohexadecanoyl-[acp]. Tetradecanoyl-[acp] + Malonyl-[acyl-carrier protein] <=> 3-Oxohexadecanoyl-[acp] + CO2 + Acyl-carrier protein (R04968, EC 2.3.1.179, 2.3.1.41). Catalysed by 3-oxoacyl-[acyl-carrier-protein] synthase I: fabB; 3-oxoacyl-[acyl-carrier-protein] synthase II: fabF.
Step 26: 3-Oxohexadecanoyl-[acp] => (3R)-3-Hydroxypalmitoyl-[acyl-carrier protein]. (3R)-3-Hydroxypalmitoyl-[acyl-carrier protein] + NADP+ <=> 3-Oxohexadecanoyl-[acp] + NADPH + H+ (R04543, EC 1.1.1.100). Catalysed by 3-oxoacyl-[acyl-carrier protein] reductase: fabG, OM794_09550, OM794_18135, OM794_18535, OM794_20815, OM794_22150.
Step 27: (3R)-3-Hydroxypalmitoyl-[acyl-carrier protein] => trans-Hexadec-2-enoyl-[acp]. (3R)-3-Hydroxypalmitoyl-[acyl-carrier protein] <=> trans-Hexadec-2-enoyl-[acp] + H2O (R04544, EC 4.2.1.59). Catalysed by 3-hydroxyacyl-[acyl-carrier protein] dehydratase / trans-2-decenoyl-[acyl-carrier protein] isomerase: fabA; 3-hydroxyacyl-[acyl-carrier-protein] dehydratase: fabZ.
Step 28: trans-Hexadec-2-enoyl-[acp] => Hexadecanoyl-[acp]. Hexadecanoyl-[acp] + NAD+ <=> trans-Hexadec-2-enoyl-[acp] + NADH + H+ (R04969, EC 1.3.1.9). Catalysed by enoyl-[acyl-carrier protein] reductase / trans-2-enoyl-CoA reductase (NAD+): OM794_15490.

[beta-Oxidation (module M00087, complete in this genome)]
Step 1: Palmitoyl-CoA => trans-Hexadec-2-enoyl-CoA. Palmitoyl-CoA + FAD <=> trans-Hexadec-2-enoyl-CoA + FADH2 (R01279, EC 1.3.8.7, 1.3.99.-). Catalysed by acyl-CoA dehydrogenase: OM794_07010; acyl-CoA dehydrogenase: OM794_09365.
Step 2: trans-Hexadec-2-enoyl-CoA <=> (S)-3-Hydroxyhexadecanoyl-CoA. (S)-3-Hydroxyhexadecanoyl-CoA <=> trans-Hexadec-2-enoyl-CoA + H2O (R04738, EC 4.2.1.17). Catalysed by 3-hydroxyacyl-CoA dehydrogenase / enoyl-CoA hydratase / 3-hydroxybutyryl-CoA epimerase / enoyl-CoA isomerase: fadB (OM794_13500).
Step 3: (S)-3-Hydroxyhexadecanoyl-CoA <=> 3-Oxopalmitoyl-CoA. (S)-3-Hydroxyhexadecanoyl-CoA + NAD+ <=> 3-Oxopalmitoyl-CoA + NADH + H+ (R04737, EC 1.1.1.35). Catalysed by 3-hydroxyacyl-CoA dehydrogenase / enoyl-CoA hydratase / 3-hydroxybutyryl-CoA epimerase / enoyl-CoA isomerase: fadB; 3-hydroxyacyl-CoA dehydrogenase: OM794_11455.
Step 4: 3-Oxopalmitoyl-CoA <=> Tetradecanoyl-CoA + Acetyl-CoA. Tetradecanoyl-CoA + Acetyl-CoA <=> CoA + 3-Oxopalmitoyl-CoA (R03991, EC 2.3.1.16). Catalysed by acetyl-CoA acyltransferase: fadA (OM794_13495).
Step 5: Tetradecanoyl-CoA => trans-Tetradec-2-enoyl-CoA. Tetradecanoyl-CoA + FAD <=> trans-Tetradec-2-enoyl-CoA + FADH2 (R03990, EC 1.3.8.7, 1.3.99.-). Catalysed by acyl-CoA dehydrogenase: OM794_07010; acyl-CoA dehydrogenase: OM794_09365.
Step 6: trans-Tetradec-2-enoyl-CoA <=> (S)-3-Hydroxytetradecanoyl-CoA. (S)-3-Hydroxytetradecanoyl-CoA <=> trans-Tetradec-2-enoyl-CoA + H2O (R04740, EC 4.2.1.17). Catalysed by 3-hydroxyacyl-CoA dehydrogenase / enoyl-CoA hydratase / 3-hydroxybutyryl-CoA epimerase / enoyl-CoA isomerase: fadB.
Step 7: (S)-3-Hydroxytetradecanoyl-CoA <=> 3-Oxotetradecanoyl-CoA. (S)-3-Hydroxytetradecanoyl-CoA + NAD+ <=> 3-Oxotetradecanoyl-CoA + NADH (R04739, EC 1.1.1.35). Catalysed by 3-hydroxyacyl-CoA dehydrogenase / enoyl-CoA hydratase / 3-hydroxybutyryl-CoA epimerase / enoyl-CoA isomerase: fadB; 3-hydroxyacyl-CoA dehydrogenase: OM794_11455.
Step 8: 3-Oxotetradecanoyl-CoA <=> Lauroyl-CoA + Acetyl-CoA. Lauroyl-CoA + Acetyl-CoA <=> CoA + 3-Oxotetradecanoyl-CoA (R03858, EC 2.3.1.16). Catalysed by acetyl-CoA acyltransferase: fadA.
Step 9: Lauroyl-CoA => 2-trans-Dodecenoyl-CoA. Lauroyl-CoA + FAD <=> 2-trans-Dodecenoyl-CoA + FADH2 (R03857, EC 1.3.8.7, 1.3.99.-). Catalysed by acyl-CoA dehydrogenase: OM794_07010; acyl-CoA dehydrogenase: OM794_09365.
Step 10: 2-trans-Dodecenoyl-CoA <=> (S)-3-Hydroxydodecanoyl-CoA. (S)-3-Hydroxydodecanoyl-CoA <=> 2-trans-Dodecenoyl-CoA + H2O (R04170, EC 4.2.1.17). Catalysed by 3-hydroxyacyl-CoA dehydrogenase / enoyl-CoA hydratase / 3-hydroxybutyryl-CoA epimerase / enoyl-CoA isomerase: fadB.
Step 11: (S)-3-Hydroxydodecanoyl-CoA <=> 3-Oxododecanoyl-CoA. (S)-3-Hydroxydodecanoyl-CoA + NAD+ <=> 3-Oxododecanoyl-CoA + NADH + H+ (R04741, EC 1.1.1.35). Catalysed by 3-hydroxyacyl-CoA dehydrogenase / enoyl-CoA hydratase / 3-hydroxybutyryl-CoA epimerase / enoyl-CoA isomerase: fadB; 3-hydroxyacyl-CoA dehydrogenase: OM794_11455.
Step 12: 3-Oxododecanoyl-CoA <=> Decanoyl-CoA + Acetyl-CoA. Decanoyl-CoA + Acetyl-CoA <=> CoA + 3-Oxododecanoyl-CoA (R04742, EC 2.3.1.16). Catalysed by acetyl-CoA acyltransferase: fadA.
Step 13: Decanoyl-CoA => trans-Dec-2-enoyl-CoA. Decanoyl-CoA + FAD <=> trans-Dec-2-enoyl-CoA + FADH2 (R04754, EC 1.3.8.7, 1.3.99.-). Catalysed by acyl-CoA dehydrogenase: OM794_07010; acyl-CoA dehydrogenase: OM794_09365.
Step 14: trans-Dec-2-enoyl-CoA <=> (S)-Hydroxydecanoyl-CoA. (S)-Hydroxydecanoyl-CoA <=> trans-Dec-2-enoyl-CoA + H2O (R04744, EC 4.2.1.17). Catalysed by 3-hydroxyacyl-CoA dehydrogenase / enoyl-CoA hydratase / 3-hydroxybutyryl-CoA epimerase / enoyl-CoA isomerase: fadB.
Step 15: (S)-Hydroxydecanoyl-CoA <=> 3-Oxodecanoyl-CoA. (S)-Hydroxydecanoyl-CoA + NAD+ <=> 3-Oxodecanoyl-CoA + NADH + H+ (R04743, EC 1.1.1.35). Catalysed by 3-hydroxyacyl-CoA dehydrogenase: OM794_11455.
Step 16: 3-Oxodecanoyl-CoA <=> Octanoyl-CoA + Acetyl-CoA. Octanoyl-CoA + Acetyl-CoA <=> CoA + 3-Oxodecanoyl-CoA (R03778, EC 2.3.1.16). Catalysed by acetyl-CoA acyltransferase: fadA.
Step 17: Octanoyl-CoA => trans-Oct-2-enoyl-CoA. Octanoyl-CoA + FAD <=> trans-Oct-2-enoyl-CoA + FADH2 (R03777, EC 1.3.8.7, 1.3.99.-). Catalysed by acyl-CoA dehydrogenase: OM794_07010; acyl-CoA dehydrogenase: OM794_09365.
Step 18: trans-Oct-2-enoyl-CoA <=> (S)-3-Hydroxyoctanoyl-CoA. (S)-3-Hydroxyoctanoyl-CoA <=> trans-Oct-2-enoyl-CoA + H2O (R04746, EC 4.2.1.17). Catalysed by 3-hydroxyacyl-CoA dehydrogenase / enoyl-CoA hydratase / 3-hydroxybutyryl-CoA epimerase / enoyl-CoA isomerase: fadB.
Step 19: (S)-3-Hydroxyoctanoyl-CoA <=> 3-Oxooctanoyl-CoA. (S)-3-Hydroxyoctanoyl-CoA + NAD+ <=> 3-Oxooctanoyl-CoA + NADH + H+ (R04745, EC 1.1.1.35). Catalysed by 3-hydroxyacyl-CoA dehydrogenase / enoyl-CoA hydratase / 3-hydroxybutyryl-CoA epimerase / enoyl-CoA isomerase: fadB; 3-hydroxyacyl-CoA dehydrogenase: OM794_11455.
Step 20: 3-Oxooctanoyl-CoA <=> Hexanoyl-CoA + Acetyl-CoA. Hexanoyl-CoA + Acetyl-CoA <=> CoA + 3-Oxooctanoyl-CoA (R04747, EC 2.3.1.16). Catalysed by acetyl-CoA acyltransferase: fadA.
Step 21: Hexanoyl-CoA => trans-Hex-2-enoyl-CoA. Hexanoyl-CoA + FAD <=> trans-Hex-2-enoyl-CoA + FADH2 (R04751, EC 1.3.8.7, 1.3.99.-). Catalysed by acyl-CoA dehydrogenase: OM794_07010; acyl-CoA dehydrogenase: OM794_09365.
Step 22: trans-Hex-2-enoyl-CoA <=> (S)-Hydroxyhexanoyl-CoA. (S)-Hydroxyhexanoyl-CoA <=> trans-Hex-2-enoyl-CoA + H2O (R04749, EC 4.2.1.17). Catalysed by 3-hydroxyacyl-CoA dehydrogenase / enoyl-CoA hydratase / 3-hydroxybutyryl-CoA epimerase / enoyl-CoA isomerase: fadB.
Step 23: (S)-Hydroxyhexanoyl-CoA <=> 3-Oxohexanoyl-CoA. (S)-Hydroxyhexanoyl-CoA + NAD+ <=> 3-Oxohexanoyl-CoA + NADH + H+ (R04748, EC 1.1.1.35). Catalysed by 3-hydroxyacyl-CoA dehydrogenase / enoyl-CoA hydratase / 3-hydroxybutyryl-CoA epimerase / enoyl-CoA isomerase: fadB; 3-hydroxyacyl-CoA dehydrogenase: OM794_11455.
Step 24: 3-Oxohexanoyl-CoA <=> Butanoyl-CoA + Acetyl-CoA. Acetyl-CoA + Butanoyl-CoA <=> CoA + 3-Oxohexanoyl-CoA (R01177, EC 2.3.1.16, 2.3.1.9). Catalysed by acetyl-CoA C-acetyltransferase: OM794_01960, bktB (OM794_13540), OM794_13640; acetyl-CoA acyltransferase: fadA.
Step 25: Butanoyl-CoA <=> Crotonoyl-CoA. Butanoyl-CoA + FAD <=> FADH2 + Crotonoyl-CoA (R01175, EC 1.3.8.7, 1.3.99.-). Catalysed by acyl-CoA dehydrogenase: OM794_07010; acyl-CoA dehydrogenase: OM794_09365.
Step 26: Crotonoyl-CoA <=> (S)-3-Hydroxybutanoyl-CoA. (S)-3-Hydroxybutanoyl-CoA <=> Crotonoyl-CoA + H2O (R03026, EC 4.2.1.17). Catalysed by 3-hydroxyacyl-CoA dehydrogenase / enoyl-CoA hydratase / 3-hydroxybutyryl-CoA epimerase / enoyl-CoA isomerase: fadB.
Step 27: (S)-3-Hydroxybutanoyl-CoA <=> Acetoacetyl-CoA. (S)-3-Hydroxybutanoyl-CoA + NAD+ <=> Acetoacetyl-CoA + NADH + H+ (R01975, EC 1.1.1.35). Catalysed by 3-hydroxyacyl-CoA dehydrogenase / enoyl-CoA hydratase / 3-hydroxybutyryl-CoA epimerase / enoyl-CoA isomerase: fadB; 3-hydroxyacyl-CoA dehydrogenase: OM794_11455.
Step 28: Acetoacetyl-CoA <=> Acetyl-CoA. 2 Acetyl-CoA <=> CoA + Acetoacetyl-CoA (R00238, EC 2.3.1.16, 2.3.1.9). Catalysed by acetyl-CoA C-acetyltransferase: OM794_01960, bktB, OM794_13640; acetyl-CoA acyltransferase: fadA.

[Fatty acid biosynthesis, initiation (module M00082, complete in this genome)]
Step 1: Acetyl-CoA => Malonyl-CoA. ATP + Acetyl-CoA + HCO3- <=> ADP + Orthophosphate + Malonyl-CoA (R00742, EC 6.4.1.2). Catalysed by acetyl-CoA carboxylase, biotin carboxylase subunit: accC (OM794_09615); acetyl-CoA carboxylase carboxyl transferase subunit alpha: accA (OM794_02760); acetyl-CoA carboxylase carboxyl transferase subunit beta: accD (OM794_12190); acetyl-CoA carboxylase biotin carboxyl carrier protein: accB (OM794_09620).
Step 2: Malonyl-CoA => Malonyl-[acyl-carrier protein]. Malonyl-CoA + Acyl-carrier protein <=> CoA + Malonyl-[acyl-carrier protein] (R01626, EC 2.3.1.39). Catalysed by [acyl-carrier-protein] S-malonyltransferase: fabD (OM794_08610).
Step 3: From the substrate of step 1: Acetyl-CoA => Acetyl-[acyl-carrier protein]. Reaction R01624. No gene is listed for this step.
Step 4: Acetyl-[acyl-carrier protein] + Malonyl-[acyl-carrier protein] => Acetoacetyl-[acp]. Reaction R04355 (fabB, fabF), as in step 1 of module M00083.
  Alternative to steps 3-4: Acetyl-CoA + Malonyl-[acyl-carrier protein] => Acetoacetyl-[acp]. Acetyl-CoA + Malonyl-[acyl-carrier protein] <=> Acetoacetyl-[acp] + CoA + CO2 (R10707, EC 2.3.1.180). Catalysed by 3-oxoacyl-[acyl-carrier-protein] synthase III: OM794_05475; acetoacetyl-[acyl-carrier protein] synthase: OM794_17550.

[Further reactions]
  Hexadecanoic acid => Palmitoyl-CoA. ATP + Hexadecanoic acid + CoA <=> AMP + Palmitoyl-CoA + Diphosphate (R01280, EC 6.2.1.3). Catalysed by long-chain-fatty-acid---CoA ligase: OM794_11495.
  Hexadecanoyl-[acp] => 3-Oxostearoyl-[acp]. Hexadecanoyl-[acp] + Malonyl-[acyl-carrier protein] <=> 3-Oxostearoyl-[acp] + Acyl-carrier protein + CO2 (R07762, EC 2.3.1.179, 2.3.1.41). Catalysed by 3-oxoacyl-[acyl-carrier-protein] synthase I: fabB; 3-oxoacyl-[acyl-carrier-protein] synthase II: fabF.
  3-Oxostearoyl-[acp] => (3R)-3-Hydroxyoctadecanoyl-[acyl-carrier protein]. 3-Oxostearoyl-[acp] + NADPH + H+ <=> (3R)-3-Hydroxyoctadecanoyl-[acyl-carrier protein] + NADP+ (R07763, EC 1.1.1.100). Catalysed by 3-oxoacyl-[acyl-carrier protein] reductase: fabG, OM794_09550, OM794_18135, OM794_18535, OM794_20815, OM794_22150.
  (3R)-3-Hydroxyoctadecanoyl-[acyl-carrier protein] => (2E)-Octadecenoyl-[acp]. (3R)-3-Hydroxyoctadecanoyl-[acyl-carrier protein] <=> (2E)-Octadecenoyl-[acp] + H2O (R07764, EC 2.3.1.-, 4.2.1.-). Catalysed by 3-hydroxyacyl-[acyl-carrier-protein] dehydratase: fabZ.

[Modules complete in this genome]
  beta-Oxidation, acyl-CoA synthesis (M00086)
  Fatty acid biosynthesis, initiation (M00082)
  Fatty acid biosynthesis, elongation (M00083)
  beta-Oxidation (M00087)
